Pathway: Biosynthesis of secondary metabolites - Mangrovimonas sp. YM274 (part 2 of 2)
KEGG pathway mang01110
Organism: Mangrovimonas sp. YM274 (Prokaryotes > Bacteria > Bacteroidota > Mangrovimonas)
Genes are placed on KEGG's reference pathway by orthology. The organism may not use every step.

Further reactions
  trans,trans-Farnesyl diphosphate <=> di-trans,poly-cis-Undecaprenyl diphosphate. trans,trans-Farnesyl diphosphate + 8 Isopentenyl diphosphate <=> di-trans,poly-cis-Undecaprenyl diphosphate + 8 Diphosphate (R06447, EC 2.5.1.31). Catalysed by undecaprenyl diphosphate synthase: RBH95_03465.
  trans,trans-Farnesyl diphosphate <=> all-trans-Octaprenyl diphosphate. trans,trans-Farnesyl diphosphate + 5 Isopentenyl diphosphate <=> all-trans-Octaprenyl diphosphate + 5 Diphosphate (R09248, EC 2.5.1.90). Catalysed by octaprenyl-diphosphate synthase: RBH95_04290.
  S-Farnesyl protein <=> Protein C-terminal S-farnesyl-L-cysteine. S-Farnesyl protein + H2O <=> Protein C-terminal S-farnesyl-L-cysteine + Peptide (R09845, EC 3.4.24.84). Catalysed by STE24 endopeptidase: RBH95_11755.
  Acyl-carrier protein + Malonyl-CoA <=> Malonyl-[acyl-carrier protein]. Malonyl-CoA + Acyl-carrier protein <=> CoA + Malonyl-[acyl-carrier protein] (R01626, EC 2.3.1.39). Catalysed by [acyl-carrier-protein] S-malonyltransferase: fabD (RBH95_03840).
  Acetyl-CoA <=> Malonyl-CoA. ATP + Acetyl-CoA + HCO3- <=> ADP + Orthophosphate + Malonyl-CoA (R00742, EC 6.4.1.2). Catalysed by acetyl-CoA carboxylase, biotin carboxylase subunit: accC (RBH95_01675), accC (RBH95_09875); acetyl-CoA carboxylase carboxyl transferase subunit alpha: RBH95_10980; acetyl-CoA carboxylase carboxyl transferase subunit beta: accD (RBH95_14855); acetyl-CoA carboxylase biotin carboxyl carrier protein: accB (RBH95_01670).
  Acetaldehyde <=> Acetate. Acetaldehyde + NAD+ + H2O <=> Acetate + NADH + H+ (R00710, EC 1.2.1.3). Catalysed by aldehyde dehydrogenase (NAD+): RBH95_03125.
  Acetate <=> Acetyl-CoA. ATP + Acetate + CoA <=> AMP + Diphosphate + Acetyl-CoA (R00235, EC 6.2.1.1). Catalysed by acetyl-CoA synthetase: acs (RBH95_08335).
  Propanoyl-CoA + Acetyl-CoA <=> 2-Methylacetoacetyl-CoA. Propanoyl-CoA + Acetyl-CoA <=> CoA + 2-Methylacetoacetyl-CoA (R00927, EC 2.3.1.16). Catalysed by acetyl-CoA acyltransferase: RBH95_06070.
  cis-beta-D-Glucosyl-2-hydroxycinnamate <=> cis-2-Hydroxycinnamate. cis-beta-D-Glucosyl-2-hydroxycinnamate + H2O <=> cis-2-Hydroxycinnamate + D-Glucose (R04998, EC 3.2.1.21). Catalysed by beta-glucosidase: bglX (RBH95_01965), RBH95_11345, RBH95_14230, RBH95_16265.
  Acetaldehyde <=> Acetate. Acetaldehyde + NADP+ + H2O <=> Acetate + NADPH + H+ (R00711, EC 1.2.1.-). Catalysed by aldehyde dehydrogenase: RBH95_08325.
  Malonyl-CoA <=> Dodecanoyl-[acyl-carrier protein]. Malonyl-CoA + Acetyl-CoA <=> Dodecanoyl-[acyl-carrier protein] (R11671). Catalysed by 3-oxoacyl-[acyl-carrier protein] reductase: fabG (RBH95_03620), fabG (RBH95_09045), RBH95_14605; enoyl-[acyl-carrier protein] reductase I: RBH95_10660; [acyl-carrier-protein] S-malonyltransferase: fabD.
  L-Aspartate <=> Oxaloacetate. L-Aspartate + 2-Oxoglutarate <=> Oxaloacetate + L-Glutamate (R00355, EC 2.6.1.1). Catalysed by aspartate aminotransferase: RBH95_14495, RBH95_14810.
  Oxaloacetate <=> Phosphoenolpyruvate. ATP + Oxaloacetate <=> ADP + Phosphoenolpyruvate + CO2 (R00341, EC 4.1.1.49). Catalysed by phosphoenolpyruvate carboxykinase (ATP): pckA (RBH95_02885), pckA (RBH95_12105).
  Pyruvate <=> Phosphoenolpyruvate. ATP + Pyruvate <=> ADP + Phosphoenolpyruvate (R00200, EC 2.7.1.40). Catalysed by pyruvate kinase: pyk (RBH95_01890), RBH95_09930.
  Pyruvate <=> Acetyl-CoA. Pyruvate + CoA + NAD+ <=> Acetyl-CoA + CO2 + NADH + H+ (R00209, EC 1.2.1.104). Catalysed by pyruvate dehydrogenase E1 component subunit alpha: pdhA (RBH95_04665); pyruvate dehydrogenase E1 component subunit beta: RBH95_03885; dihydrolipoyl dehydrogenase: lpdA; pyruvate dehydrogenase E2 component (dihydrolipoyllysine-residue acetyltransferase): RBH95_04670.
  Sinapyl alcohol <=> Syringyl lignin (R03919, EC 1.11.1.21). Catalysed by catalase-peroxidase: katG (RBH95_09740), katG (RBH95_15410).
  L-Tyrosine <=> 3-(4-Hydroxyphenyl)pyruvate. L-Tyrosine + 2-Oxoglutarate <=> 3-(4-Hydroxyphenyl)pyruvate + L-Glutamate (R00734, EC 2.6.1.1, 2.6.1.9). Catalysed by aspartate aminotransferase: RBH95_14495, RBH95_14810; histidinol-phosphate aminotransferase: hisC.
  Coniferyl alcohol <=> Guaiacyl lignin (R02596, EC 1.11.1.21). Catalysed by catalase-peroxidase: katG.
  4-Coumaryl alcohol <=> p-Hydroxyphenyl lignin (R04007, EC 1.11.1.21). Catalysed by catalase-peroxidase: katG.
  Dimethylallyl diphosphate <=> tRNA containing 6-isopentenyladenosine. Dimethylallyl diphosphate + tRNA adenine <=> Diphosphate + tRNA containing 6-isopentenyladenosine (R01122, EC 2.5.1.75). Catalysed by tRNA dimethylallyltransferase: miaA (RBH95_10610).
  Menaquinone <=> Menaquinol. Menaquinone + H+ + NADH <=> Menaquinol + NAD+ (R02964, EC 1.6.5.2). Catalysed by NAD(P)H dehydrogenase (quinone): RBH95_07355.
  Phylloquinol <=> Phylloquinone. Phylloquinone + NADH + H+ <=> Phylloquinol + NAD+ (R03816, EC 1.6.5.2). Catalysed by NAD(P)H dehydrogenase (quinone): RBH95_07355.
  L-Valine <=> 3-Methyl-2-oxobutanoic acid. L-Valine + H2O + NAD+ <=> 3-Methyl-2-oxobutanoic acid + Ammonia + NADH + H+ (R01434, EC 1.4.1.9). Catalysed by leucine dehydrogenase: RBH95_06405.
  L-Isoleucine <=> (S)-3-Methyl-2-oxopentanoic acid. L-Isoleucine + NAD+ + H2O <=> (S)-3-Methyl-2-oxopentanoic acid + Ammonia + NADH + H+ (R02196, EC 1.4.1.9). Catalysed by leucine dehydrogenase: RBH95_06405.
  L-Histidine <=> Histamine. L-Histidine <=> Histamine + CO2 (R01167, EC 4.1.1.22). Catalysed by histidine decarboxylase: RBH95_01205.
  2-Oxoglutarate <=> Succinyl-CoA. 2-Oxoglutarate + CoA + NAD+ <=> Succinyl-CoA + CO2 + NADH + H+ (R08549, EC 1.2.1.105). Catalysed by 2-oxoglutarate dehydrogenase E1 component: RBH95_16015; dihydrolipoyl dehydrogenase: lpdA; 2-oxoglutarate dehydrogenase E2 component (dihydrolipoamide succinyltransferase): RBH95_04415, RBH95_05345, odhB (RBH95_16010).
  L-Glutamate <=> 2-Oxoglutarate. 2 L-Glutamate + NADP+ <=> L-Glutamine + 2-Oxoglutarate + NADPH + H+ (R00114, EC 1.4.1.13). Catalysed by glutamate synthase (NADPH) large chain: gltB (RBH95_04025); glutamate synthase (NADPH) small chain: RBH95_04030.
  L-Glutamate <=> L-Glutamyl 5-phosphate. ATP + L-Glutamate <=> ADP + L-Glutamyl 5-phosphate (R00239, EC 2.7.2.11). Catalysed by glutamate 5-kinase: proB (RBH95_14885).
  N-Acetyl-L-glutamate <=> N-Acetyl-L-glutamate 5-phosphate. ATP + N-Acetyl-L-glutamate <=> ADP + N-Acetyl-L-glutamate 5-phosphate (R02649, EC 2.7.2.8). Catalysed by acetylglutamate kinase: argB (RBH95_04095).
  Uroporphyrinogen I <=> Coproporphyrinogen I. Uroporphyrinogen I <=> Coproporphyrinogen I + 4 CO2 (R04972, EC 4.1.1.37). Catalysed by uroporphyrinogen decarboxylase: hemE.
  Protoporphyrin <=> Magnesium protoporphyrin. ATP + Protoporphyrin + Magnesium cation + H2O <=> ADP + Orthophosphate + Magnesium protoporphyrin + 2 H+ (R03877, EC 6.6.1.1). Catalysed by magnesium chelatase subunit I: RBH95_06015.
  Heme <=> Heme O. Heme + H2O + trans,trans-Farnesyl diphosphate <=> Heme O + Diphosphate (R07411, EC 2.5.1.141). Catalysed by heme o synthase: cyoE (RBH95_03320).
  Heme O <=> Heme A. Heme O + H2O + 2 Acceptor <=> Heme A + 2 Reduced acceptor (R07412, EC 1.17.99.9). Catalysed by heme a synthase: RBH95_11905.
  3-Phospho-D-glycerate <=> 3-Phospho-D-glyceroyl phosphate. ATP + 3-Phospho-D-glycerate <=> ADP + 3-Phospho-D-glyceroyl phosphate (R01512, EC 2.7.2.3). Catalysed by phosphoglycerate kinase: RBH95_00925.
  3-Phospho-D-glycerate <=> 3-Phosphonooxypyruvate. 3-Phospho-D-glycerate + NAD+ <=> 3-Phosphonooxypyruvate + NADH + H+ (R01513, EC 1.1.1.95). Catalysed by D-3-phosphoglycerate dehydrogenase / 2-oxoglutarate reductase: RBH95_08790, RBH95_16345.
  L-Serine <=> Pyruvate. L-Serine <=> Pyruvate + Ammonia (R00220, EC 4.3.1.17, 4.3.1.19). Catalysed by L-serine dehydratase: RBH95_10305; threonine dehydratase: ilvA (RBH95_04055).
  L-Serine <=> O-Phospho-L-serine. O-Phospho-L-serine + H2O <=> L-Serine + Orthophosphate (R00582, EC 3.1.3.3). Catalysed by phosphoserine phosphatase: serB (RBH95_09515).
  O-Phospho-L-serine <=> 3-Phosphonooxypyruvate. O-Phospho-L-serine + 2-Oxoglutarate <=> 3-Phosphonooxypyruvate + L-Glutamate (R04173, EC 2.6.1.52). Catalysed by phosphoserine aminotransferase: serC (RBH95_08795).
  L-Serine <=> L-Cysteine. L-Serine + Hydrogen sulfide <=> L-Cysteine + H2O (R00891, EC 4.2.1.22). Catalysed by cystathionine beta-synthase: RBH95_05035, RBH95_08620.
  L-Serine <=> L-Cystathionine. L-Serine + L-Homocysteine <=> L-Cystathionine + H2O (R01290, EC 4.2.1.22). Catalysed by cystathionine beta-synthase: RBH95_05035, RBH95_08620.
  L-Cystathionine <=> L-Cysteine. L-Cystathionine + H2O <=> L-Cysteine + Ammonia + 2-Oxobutanoate (R01001, EC 4.4.1.1). Catalysed by cystathionine gamma-lyase: RBH95_07190.
  L-Cystathionine <=> L-Homocysteine. L-Cystathionine + H2O <=> L-Homocysteine + Ammonia + Pyruvate (R01286, EC 4.4.1.13). Catalysed by cysteine-S-conjugate beta-lyase: RBH95_02350.
  L-Homocysteine <=> L-Methionine. 5-Methyltetrahydrofolate + L-Homocysteine <=> Tetrahydrofolate + L-Methionine (R00946, EC 2.1.1.13). Catalysed by 5-methyltetrahydrofolate--homocysteine methyltransferase: RBH95_04185, metH (RBH95_04190).
  2-(2'-Methylthio)ethylmalic acid <=> 3-(2'-Methylthio)ethylmalic acid (R08620, EC 4.2.1.170). Catalysed by 3-isopropylmalate/(R)-2-methylmalate dehydratase large subunit: leuC.
  2-Oxo-5-methylthiopentanoic acid <=> Homomethionine. 2-Oxo-5-methylthiopentanoic acid + L-Amino acid <=> Homomethionine + 2-Oxo acid (R08622, EC 2.6.1.-). Catalysed by branched-chain amino acid aminotransferase: RBH95_04420, RBH95_06995, RBH95_12130.
  2-Phospho-D-glycerate <=> Phosphoenolpyruvate. 2-Phospho-D-glycerate <=> Phosphoenolpyruvate + H2O (R00658, EC 4.2.1.11). Catalysed by enolase 1/2/3: eno (RBH95_12590).
  2-Phospho-D-glycerate <=> 3-Phospho-D-glycerate (R01518, EC 5.4.2.12). Catalysed by 2,3-bisphosphoglycerate-independent phosphoglycerate mutase: gpmI (RBH95_14675).
  Ammonia <=> L-Glutamine. L-Glutamine + H2O <=> L-Glutamate + Ammonia (R00256, EC 6.3.5.5). Catalysed by carbamoyl-phosphate synthase large subunit: carB, RBH95_08895; carbamoyl-phosphate synthase small subunit: carA.
  L-Proline <=> (S)-1-Pyrroline-5-carboxylate. L-Proline + NAD+ <=> (S)-1-Pyrroline-5-carboxylate + NADH + H+ (R01248, EC 1.5.1.2). Catalysed by pyrroline-5-carboxylate reductase: proC (RBH95_04080), proC (RBH95_14880).
  L-Proline <=> (S)-1-Pyrroline-5-carboxylate. L-Proline + NADP+ <=> (S)-1-Pyrroline-5-carboxylate + NADPH + H+ (R01251, EC 1.5.1.2). Catalysed by pyrroline-5-carboxylate reductase: proC.
  L-Proline <=> (S)-1-Pyrroline-5-carboxylate. L-Proline + Quinone <=> (S)-1-Pyrroline-5-carboxylate + Hydroquinone (R01253, EC 1.5.5.2). Catalysed by proline dehydrogenase: RBH95_08865.
  Links D-Glyceraldehyde and D-Glycerate. D-Glyceraldehyde + NAD+ + H2O <=> D-Glycerate + NADH + H+ (R01752, EC 1.2.1.3). Catalysed by aldehyde dehydrogenase (NAD+): RBH95_03125.
  CDP-diacylglycerol <=> Phosphatidylserine. CDP-diacylglycerol + L-Serine <=> CMP + Phosphatidylserine (R01800, EC 2.7.8.8). Catalysed by CDP-diacylglycerol---serine O-phosphatidyltransferase: RBH95_05850.
  Phosphatidylserine <=> Phosphatidylethanolamine. Phosphatidylserine <=> Phosphatidylethanolamine + CO2 (R02055, EC 4.1.1.65). Catalysed by phosphatidylserine decarboxylase: RBH95_12565.
  Phosphatidate <=> CDP-diacylglycerol. CTP + Phosphatidate <=> Diphosphate + CDP-diacylglycerol (R01799, EC 2.7.7.41). Catalysed by phosphatidate cytidylyltransferase: RBH95_12560.
  Phosphatidate <=> 1-Acyl-sn-glycerol 3-phosphate. Phosphatidate + CoA <=> 1-Acyl-sn-glycerol 3-phosphate + Acyl-CoA (R02241, EC 2.3.1.51). Catalysed by 1-acyl-sn-glycerol-3-phosphate acyltransferase: RBH95_00400, RBH95_00595.
  1,2-Diacyl-sn-glycerol <=> Phosphatidate. ATP + 1,2-Diacyl-sn-glycerol <=> ADP + Phosphatidate (R02240, EC 2.7.1.107). Catalysed by diacylglycerol kinase (ATP): RBH95_07565.
  ADP <=> ATP. ATP + NDP <=> ADP + Nucleoside triphosphate (R00331, EC 2.7.4.6). Catalysed by nucleoside-diphosphate kinase: RBH95_11715.
  L-Ornithine <=> L-Glutamate 5-semialdehyde. L-Ornithine + 2-Oxoglutarate <=> L-Glutamate 5-semialdehyde + L-Glutamate (R00667, EC 2.6.1.13). Catalysed by ornithine--oxo-acid transaminase: rocD (RBH95_09780).
  L-Glutamate 5-semialdehyde <=> L-Glutamyl 5-phosphate. L-Glutamate 5-semialdehyde + Orthophosphate + NADP+ <=> L-Glutamyl 5-phosphate + NADPH + H+ (R03313, EC 1.2.1.41). Catalysed by glutamate-5-semialdehyde dehydrogenase: RBH95_14890.
  N-Acetyl-L-glutamate 5-semialdehyde <=> N-Acetyl-L-glutamate 5-phosphate. N-Acetyl-L-glutamate 5-semialdehyde + Orthophosphate + NADP+ <=> N-Acetyl-L-glutamate 5-phosphate + NADPH + H+ (R03443, EC 1.2.1.38). Catalysed by N-acetyl-gamma-glutamyl-phosphate reductase: argC (RBH95_04075).
  sn-Glycerol 3-phosphate <=> Glycerone phosphate. sn-Glycerol 3-phosphate + NAD+ <=> Glycerone phosphate + NADH + H+ (R00842, EC 1.1.1.94). Catalysed by glycerol-3-phosphate dehydrogenase (NAD(P)+): RBH95_16410.
  sn-Glycerol 3-phosphate <=> Glycerone phosphate. sn-Glycerol 3-phosphate + NADP+ <=> Glycerone phosphate + NADPH + H+ (R00844, EC 1.1.1.94). Catalysed by glycerol-3-phosphate dehydrogenase (NAD(P)+): RBH95_16410.
  D-Ribulose 5-phosphate <=> D-Xylulose 5-phosphate (R01529, EC 5.1.3.1). Catalysed by ribulose-phosphate 3-epimerase: rpe (RBH95_14930).
  2-Polyprenyl-6-methoxy-1,4-benzoquinone <=> 2-Polyprenyl-3-methyl-6-methoxy-1,4-benzoquinone. 2-Polyprenyl-6-methoxy-1,4-benzoquinone + S-Adenosyl-L-methionine <=> 2-Polyprenyl-3-methyl-6-methoxy-1,4-benzoquinone + S-Adenosyl-L-homocysteine (R08774). Catalysed by demethylmenaquinone methyltransferase / 2-methoxy-6-polyprenyl-1,4-benzoquinol methylase: ubiE.
  D-Fructose 6-phosphate <=> D-Fructose 1,6-bisphosphate. ATP + D-Fructose 6-phosphate <=> ADP + D-Fructose 1,6-bisphosphate (R00756, EC 2.7.1.11). Catalysed by 6-phosphofructokinase 1: pfkA (RBH95_09570).
  D-Fructose 1,6-bisphosphate <=> Glycerone phosphate + D-Glyceraldehyde 3-phosphate (R01068, EC 4.1.2.13). Catalysed by fructose-bisphosphate aldolase, class II: fbaA (RBH95_14850).
  D-Glyceraldehyde 3-phosphate <=> Glycerone phosphate (R01015, EC 5.3.1.1). Catalysed by triosephosphate isomerase (TIM): tpiA (RBH95_07465).
  D-Glyceraldehyde 3-phosphate <=> 3-Phospho-D-glyceroyl phosphate. D-Glyceraldehyde 3-phosphate + Orthophosphate + NAD+ <=> 3-Phospho-D-glyceroyl phosphate + NADH + H+ (R01061, EC 1.2.1.12). Catalysed by glyceraldehyde 3-phosphate dehydrogenase (phosphorylating): gap (RBH95_09565), RBH95_10815, gap (RBH95_14545).
  D-Glyceraldehyde 3-phosphate + D-Fructose 6-phosphate <=> D-Erythrose 4-phosphate + D-Xylulose 5-phosphate. D-Fructose 6-phosphate + D-Glyceraldehyde 3-phosphate <=> D-Erythrose 4-phosphate + D-Xylulose 5-phosphate (R01067, EC 2.2.1.1). Catalysed by transketolase: RBH95_11000, RBH95_11005.
  D-Glyceraldehyde 3-phosphate + Sedoheptulose 7-phosphate <=> D-Xylulose 5-phosphate + D-Ribose 5-phosphate. Sedoheptulose 7-phosphate + D-Glyceraldehyde 3-phosphate <=> D-Ribose 5-phosphate + D-Xylulose 5-phosphate (R01641, EC 2.2.1.1). Catalysed by transketolase: RBH95_11000, RBH95_11005.
  D-Ribose 5-phosphate <=> 5-Phospho-alpha-D-ribose 1-diphosphate. ATP + D-Ribose 5-phosphate <=> AMP + 5-Phospho-alpha-D-ribose 1-diphosphate (R01049, EC 2.7.6.1). Catalysed by ribose-phosphate pyrophosphokinase: RBH95_16285.
  D-Ribose 5-phosphate <=> D-Ribulose 5-phosphate (R01056, EC 5.3.1.6). Catalysed by ribose 5-phosphate isomerase B: rpiB (RBH95_01030).
  D-Glyceraldehyde 3-phosphate + Sedoheptulose 7-phosphate <=> D-Erythrose 4-phosphate + D-Fructose 6-phosphate. Sedoheptulose 7-phosphate + D-Glyceraldehyde 3-phosphate <=> D-Erythrose 4-phosphate + D-Fructose 6-phosphate (R08575, EC 2.2.1.2). Catalysed by transaldolase: fsa (RBH95_10470).
  D-Fructose 6-phosphate <=> D-Fructose 1,6-bisphosphate. D-Fructose 1,6-bisphosphate + H2O <=> D-Fructose 6-phosphate + Orthophosphate (R00762, EC 3.1.3.11). Catalysed by fructose-1,6-bisphosphatase I: fbp (RBH95_16380).
  2-Oxoadipate <=> Glutaryl-CoA. 2-Oxoadipate + CoA + NAD+ <=> Glutaryl-CoA + CO2 + NADH + H+ (R01933, EC 1.2.1.-). Catalysed by dihydrolipoyl dehydrogenase: lpdA; 2-oxoglutarate dehydrogenase E2 component (dihydrolipoamide succinyltransferase): RBH95_04415, RBH95_05345, odhB.
  Glutaryl-CoA <=> Crotonoyl-CoA. Glutaryl-CoA + Electron-transferring flavoprotein <=> Crotonoyl-CoA + Reduced electron-transferring flavoprotein + CO2 (R02488, EC 1.3.8.6). Catalysed by glutaryl-CoA dehydrogenase: RBH95_02990.
  Indole <=> L-Tryptophan. L-Serine + Indole <=> L-Tryptophan + H2O (R00674, EC 4.2.1.20). Catalysed by tryptophan synthase alpha chain: trpA; tryptophan synthase beta chain: trpB.
  L-Arginine <=> Agmatine. L-Arginine <=> Agmatine + CO2 (R00566, EC 4.1.1.19). Catalysed by arginine decarboxylase: RBH95_15460.
  Agmatine <=> Putrescine. Agmatine + H2O <=> Putrescine + Urea (R01157, EC 3.5.3.11). Catalysed by agmatinase: speB (RBH95_15455).
  Agmatine <=> N-Carbamoylputrescine. Agmatine + H2O <=> N-Carbamoylputrescine + Ammonia (R01416, EC 3.5.3.12). Catalysed by agmatine deiminase: RBH95_09275.
  N1-(3-Aminopropyl)agmatine <=> Spermidine. N1-(3-Aminopropyl)agmatine + H2O <=> Spermidine + Urea (R10347, EC 3.5.3.24). Catalysed by N1-aminopropylagmatine ureohydrolase: speB.
  Propanoyl-CoA <=> (S)-Methylmalonyl-CoA. ATP + Propanoyl-CoA + HCO3- <=> ADP + Orthophosphate + (S)-Methylmalonyl-CoA (R01859, EC 6.4.1.3). Catalysed by propionyl-CoA carboxylase beta subunit: RBH95_09880.
  Prephenate <=> 3-(4-Hydroxyphenyl)pyruvate. Prephenate + NAD+ <=> 3-(4-Hydroxyphenyl)pyruvate + CO2 + NADH + H+ (R01728, EC 1.3.1.12). Catalysed by prephenate dehydrogenase: RBH95_04225.
  Isocitrate <=> Oxalosuccinate. Isocitrate + NADP+ <=> Oxalosuccinate + NADPH + H+ (R01899, EC 1.1.1.42). Catalysed by isocitrate dehydrogenase: RBH95_10860.
  Oxalosuccinate <=> 2-Oxoglutarate. Oxalosuccinate <=> 2-Oxoglutarate + CO2 (R00268, EC 1.1.1.42). Catalysed by isocitrate dehydrogenase: RBH95_10860.
  (S)-Malate <=> Fumarate. (S)-Malate <=> Fumarate + H2O (R01082, EC 4.2.1.2). Catalysed by fumarate hydratase, class II: fumC (RBH95_08550).
  alpha-D-Glucose 6-phosphate <=> beta-D-Glucose 6-phosphate (R02739, EC 5.3.1.9). Catalysed by glucose-6-phosphate isomerase: pgi (RBH95_02550).
  alpha-D-Glucose 6-phosphate <=> beta-D-Fructose 6-phosphate (R02740, EC 5.3.1.9). Catalysed by glucose-6-phosphate isomerase: pgi.
  alpha-D-Glucose 6-phosphate <=> D-Fructose 6-phosphate (R13199, EC 5.3.1.9). Catalysed by glucose-6-phosphate isomerase: pgi.
  D-Glucose 6-phosphate <=> D-Fructose 6-phosphate (R00771, EC 5.3.1.9). Catalysed by glucose-6-phosphate isomerase: pgi.
  Starch <=> Maltose + Dextrin. Starch <=> Dextrin + Maltose (R02112, EC 3.2.1.1). Catalysed by alpha-amylase: RBH95_15515.
  Maltodextrin <=> Maltose. Maltodextrin + H2O <=> Maltose (R11262, EC 3.2.1.1). Catalysed by alpha-amylase: RBH95_15515.
  alpha,alpha-Trehalose <=> D-Glucose. alpha,alpha-Trehalose + H2O <=> 2 D-Glucose (R00010, EC 3.2.1.28). Catalysed by alpha,alpha-trehalase: treF (RBH95_08130).
  Succinate <=> Succinyl-CoA. ATP + Succinate + CoA <=> ADP + Orthophosphate + Succinyl-CoA (R00405, EC 6.2.1.5). Catalysed by succinyl-CoA synthetase alpha subunit: sucD (RBH95_09035); succinyl-CoA synthetase beta subunit: sucC (RBH95_11975).
  Succinate <=> Fumarate. Quinone + Succinate <=> Hydroquinone + Fumarate (R02164, EC 1.3.5.1). Catalysed by succinate dehydrogenase flavoprotein subunit: RBH95_00150; succinate dehydrogenase iron-sulfur subunit: RBH95_00155; succinate dehydrogenase cytochrome b subunit: RBH95_00145.
  L-Threonine <=> Glycine. L-Threonine <=> Glycine + Acetaldehyde (R00751, EC 4.1.2.48). Catalysed by threonine aldolase: RBH95_08605.
  L-Threonine <=> 2-Oxobutanoate. L-Threonine <=> 2-Oxobutanoate + Ammonia (R00996, EC 4.3.1.19). Catalysed by threonine dehydratase: ilvA.
  Links Echinenone and 3'-Hydroxyechinenone. Echinenone + 2 Reduced ferredoxin + H+ + Oxygen <=> 3'-Hydroxyechinenone + 2 Oxidized ferredoxin + H2O (R07561, EC 1.14.15.24). Catalysed by beta-carotene 3-hydroxylase: RBH95_04840.
  Links 3'-Hydroxyechinenone and Adonixanthin. 3'-Hydroxyechinenone + 2 Reduced ferredoxin + H+ + Oxygen <=> Adonixanthin + 2 Oxidized ferredoxin + H2O (R07569, EC 1.14.15.24). Catalysed by beta-carotene 3-hydroxylase: RBH95_04840.
  Echinenone <=> 3-Hydroxyechinenone. Echinenone + 2 Reduced ferredoxin + H+ + Oxygen <=> 3-Hydroxyechinenone + 2 Oxidized ferredoxin + H2O (R07562, EC 1.14.15.24). Catalysed by beta-carotene 3-hydroxylase: RBH95_04840.
  3-Hydroxyechinenone <=> Adonixanthin. 3-Hydroxyechinenone + 2 Reduced ferredoxin + H+ + Oxygen <=> Adonixanthin + 2 Oxidized ferredoxin + H2O (R07570, EC 1.14.15.24). Catalysed by beta-carotene 3-hydroxylase: RBH95_04840.
  Penicillin <=> Penicilloic acid. Penicillin + H2O <=> Penicilloic acid (R06363, EC 3.5.2.6). Catalysed by beta-lactamase class A: RBH95_03595.
  Fe-coproporphyrin III <=> Coproporphyrin III. Fe-coproporphyrin III + 2 H+ <=> Coproporphyrin III + Fe2+ (R11329, EC 4.99.1.9). Catalysed by protoporphyrin/coproporphyrin ferrochelatase: hemH.
  Aminofructose 6-phosphate <=> Iminoerythrose 4-phosphate. Aminofructose 6-phosphate + D-Ribose 5-phosphate <=> Iminoerythrose 4-phosphate + Sedoheptulose 7-phosphate (R06590, EC 2.2.1.1). Catalysed by transketolase: RBH95_11000, RBH95_11005.
  AMP <=> ADP. ATP + AMP <=> 2 ADP (R00127, EC 2.7.4.3). Catalysed by adenylate kinase: RBH95_04795.
  IMP <=> 1-(5'-Phosphoribosyl)-5-formamido-4-imidazolecarboxamide. IMP + H2O <=> 1-(5'-Phosphoribosyl)-5-formamido-4-imidazolecarboxamide (R01127, EC 3.5.4.10). Catalysed by phosphoribosylaminoimidazolecarboxamide formyltransferase / IMP cyclohydrolase: purH (RBH95_14345).
  IMP <=> Xanthosine 5'-phosphate. IMP + NAD+ + H2O <=> Xanthosine 5'-phosphate + NADH + H+ (R01130, EC 1.1.1.205). Catalysed by IMP dehydrogenase: guaB (RBH95_06495).
  Xanthosine 5'-phosphate <=> Xanthosine. Xanthosine 5'-phosphate + H2O <=> Xanthosine + Orthophosphate (R02719, EC 3.1.3.5). Catalysed by 5'-nucleotidase: RBH95_10705; 5'/3'-nucleotidase: surE (RBH95_15225).
  Xanthosine <=> Xanthine. Xanthosine + Orthophosphate <=> Xanthine + alpha-D-Ribose 1-phosphate (R02297, EC 2.4.2.1). Catalysed by purine-nucleoside phosphorylase: RBH95_15425.
  L-Asparagine <=> L-Aspartate. L-Asparagine + H2O <=> L-Aspartate + Ammonia (R00485, EC 3.5.1.1). Catalysed by L-asparaginase: RBH95_15995.
  Sulfate <=> Adenylyl sulfate. ATP + Sulfate <=> Diphosphate + Adenylyl sulfate (R00529, EC 2.7.7.4). Catalysed by sulfate adenylyltransferase subunit 1: cysN (RBH95_00845); sulfate adenylyltransferase subunit 2: cysD (RBH95_00850).
  L-Asparagine <=> L-Aspartate. ATP + L-Aspartate + L-Glutamine + H2O <=> AMP + Diphosphate + L-Asparagine + L-Glutamate (R00578, EC 6.3.5.4). Catalysed by asparagine synthase (glutamine-hydrolysing): asnB (RBH95_08940), asnB (RBH95_12435).
  N-Acetylornithine <=> L-Ornithine. N-Acetylornithine + H2O <=> Acetate + L-Ornithine (R00669, EC 3.5.1.16). Catalysed by acetylornithine deacetylase: RBH95_04100.
  Ethanol <=> Acetaldehyde. Ethanol + NADP+ <=> Acetaldehyde + NADPH + H+ (R00746, EC 1.1.1.2). Catalysed by alcohol dehydrogenase (NADP+): RBH95_09240, RBH95_09290, RBH95_13335.
  5-Phosphoribosylamine <=> 5-Phospho-alpha-D-ribose 1-diphosphate. 5-Phosphoribosylamine + Diphosphate + L-Glutamate <=> L-Glutamine + 5-Phospho-alpha-D-ribose 1-diphosphate + H2O (R01072, EC 2.4.2.14). Catalysed by amidophosphoribosyltransferase: RBH95_01850.
  L-Leucine <=> 4-Methyl-2-oxopentanoate. L-Leucine + H2O + NAD+ <=> 4-Methyl-2-oxopentanoate + Ammonia + NADH + H+ (R01088, EC 1.4.1.9). Catalysed by leucine dehydrogenase: RBH95_06405.
  L-Leucine <=> 4-Methyl-2-oxopentanoate. L-Leucine + 2-Oxoglutarate <=> 4-Methyl-2-oxopentanoate + L-Glutamate (R01090, EC 2.6.1.42). Catalysed by branched-chain amino acid aminotransferase: RBH95_04420, RBH95_06995, RBH95_12130.
  alpha-D-Glucose <=> beta-D-Glucose (R01602, EC 5.1.3.3). Catalysed by aldose 1-epimerase: RBH95_13175, RBH95_15595.
  beta-D-Glucose <=> beta-D-Glucose 6-phosphate. Polyphosphate + beta-D-Glucose <=> Polyphosphate + beta-D-Glucose 6-phosphate (R02187, EC 2.7.1.63). Catalysed by polyphosphate glucokinase: RBH95_04110.
  alpha-D-Glucose <=> alpha-D-Glucose 6-phosphate. Polyphosphate + alpha-D-Glucose <=> Polyphosphate + alpha-D-Glucose 6-phosphate (R02189, EC 2.7.1.63). Catalysed by polyphosphate glucokinase: RBH95_04110.
  N-Acetylornithine <=> N-Acetyl-L-glutamate 5-semialdehyde. N-Acetylornithine + 2-Oxoglutarate <=> N-Acetyl-L-glutamate 5-semialdehyde + L-Glutamate (R02283, EC 2.6.1.11). Catalysed by acetylornithine/N-succinyldiaminopimelate aminotransferase: RBH95_04085, RBH95_11810.
  Bilirubin beta-diglucuronide <=> D-Urobilinogen. Bilirubin beta-diglucuronide + 2 H2O + 3 Reduced acceptor <=> D-Urobilinogen + 2 D-Glucuronate + 3 Acceptor (R04979, EC 3.2.1.31). Catalysed by beta-glucuronidase: RBH95_13295.
  Prunasin <=> Mandelonitrile. Prunasin + H2O <=> Mandelonitrile + D-Glucose (R02558, EC 3.2.1.21). Catalysed by beta-glucosidase: bglX, RBH95_11345, RBH95_14230, RBH95_16265.
  (R,R)-Butane-2,3-diol <=> (R)-Acetoin. (R,R)-Butane-2,3-diol + NAD+ <=> (R)-Acetoin + NADH + H+ (R02946, EC 1.1.1.4). Catalysed by (R,R)-butanediol dehydrogenase / meso-butanediol dehydrogenase / diacetyl reductase: RBH95_14400.
  Prunasin <=> Amygdalin. Prunasin + D-Glucose <=> Amygdalin + H2O (R02985, EC 3.2.1.21). Catalysed by beta-glucosidase: bglX, RBH95_11345, RBH95_14230, RBH95_16265.
  (S)-3-Hydroxybutanoyl-CoA <=> Crotonoyl-CoA. (S)-3-Hydroxybutanoyl-CoA <=> Crotonoyl-CoA + H2O (R03026, EC 4.2.1.150). Catalysed by short-chain-enoyl-CoA hydratase: RBH95_00430.
  5-Phosphoribosylamine <=> 5'-Phosphoribosylglycinamide. ATP + 5-Phosphoribosylamine + Glycine <=> ADP + Orthophosphate + 5'-Phosphoribosylglycinamide (R04144, EC 6.3.4.13). Catalysed by phosphoribosylamine---glycine ligase: purD (RBH95_00785), RBH95_12405.
  5'-Phosphoribosylglycinamide <=> 5'-Phosphoribosyl-N-formylglycinamide. 10-Formyltetrahydrofolate + 5'-Phosphoribosylglycinamide <=> Tetrahydrofolate + 5'-Phosphoribosyl-N-formylglycinamide (R04325, EC 2.1.2.2). Catalysed by phosphoribosylglycinamide formyltransferase 1: RBH95_01865.
  5'-Phosphoribosyl-N-formylglycinamide <=> 2-(Formamido)-N1-(5'-phosphoribosyl)acetamidine. ATP + 5'-Phosphoribosyl-N-formylglycinamide + L-Glutamine + H2O <=> ADP + Orthophosphate + 2-(Formamido)-N1-(5'-phosphoribosyl)acetamidine + L-Glutamate (R04463, EC 6.3.5.3). Catalysed by phosphoribosylformylglycinamidine synthase: purL (RBH95_06140).
  2-(Formamido)-N1-(5'-phosphoribosyl)acetamidine <=> Aminoimidazole ribotide. ATP + 2-(Formamido)-N1-(5'-phosphoribosyl)acetamidine <=> ADP + Orthophosphate + Aminoimidazole ribotide (R04208, EC 6.3.3.1). Catalysed by phosphoribosylformylglycinamidine cyclo-ligase: RBH95_12255.
  Aminoimidazole ribotide <=> 5-Carboxyamino-1-(5-phospho-D-ribosyl)imidazole. ATP + Aminoimidazole ribotide + HCO3- <=> ADP + Orthophosphate + 5-Carboxyamino-1-(5-phospho-D-ribosyl)imidazole (R07404, EC 6.3.4.18). Catalysed by 5-(carboxyamino)imidazole ribonucleotide synthase: RBH95_04790.
  5-Carboxyamino-1-(5-phospho-D-ribosyl)imidazole <=> 1-(5-Phospho-D-ribosyl)-5-amino-4-imidazolecarboxylate (R07405, EC 5.4.99.18). Catalysed by 5-(carboxyamino)imidazole ribonucleotide mutase: purE (RBH95_04785).
  1-(5-Phospho-D-ribosyl)-5-amino-4-imidazolecarboxylate <=> 1-(5'-Phosphoribosyl)-5-amino-4-(N-succinocarboxamide)-imidazole. ATP + 1-(5-Phospho-D-ribosyl)-5-amino-4-imidazolecarboxylate + L-Aspartate <=> ADP + Orthophosphate + 1-(5'-Phosphoribosyl)-5-amino-4-(N-succinocarboxamide)-imidazole (R04591, EC 6.3.2.6). Catalysed by phosphoribosylaminoimidazole-succinocarboxamide synthase: RBH95_08285.
  1-(5'-Phosphoribosyl)-5-amino-4-(N-succinocarboxamide)-imidazole <=> 1-(5'-Phosphoribosyl)-5-amino-4-imidazolecarboxamide. 1-(5'-Phosphoribosyl)-5-amino-4-(N-succinocarboxamide)-imidazole <=> Fumarate + 1-(5'-Phosphoribosyl)-5-amino-4-imidazolecarboxamide (R04559, EC 4.3.2.2). Catalysed by adenylosuccinate lyase: purB (RBH95_06330).
  1-(5'-Phosphoribosyl)-5-amino-4-imidazolecarboxamide <=> 1-(5'-Phosphoribosyl)-5-formamido-4-imidazolecarboxamide. 10-Formyltetrahydrofolate + 1-(5'-Phosphoribosyl)-5-amino-4-imidazolecarboxamide <=> Tetrahydrofolate + 1-(5'-Phosphoribosyl)-5-formamido-4-imidazolecarboxamide (R04560, EC 2.1.2.3). Catalysed by phosphoribosylaminoimidazolecarboxamide formyltransferase / IMP cyclohydrolase: purH.
  2-Octaprenyl-6-methoxy-1,4-benzoquinone <=> 2-Octaprenyl-3-methyl-6-methoxy-1,4-benzoquinone. 2-Octaprenyl-6-methoxy-1,4-benzoquinone + S-Adenosyl-L-methionine <=> 2-Octaprenyl-3-methyl-6-methoxy-1,4-benzoquinone + S-Adenosyl-L-homocysteine (R04990). Catalysed by demethylmenaquinone methyltransferase / 2-methoxy-6-polyprenyl-1,4-benzoquinol methylase: ubiE.
  meso-2,3-Butanediol <=> (S)-Acetoin. meso-2,3-Butanediol + NAD+ <=> (S)-Acetoin + NADH + H+ (R10504, EC 1.1.1.-). Catalysed by (R,R)-butanediol dehydrogenase / meso-butanediol dehydrogenase / diacetyl reductase: RBH95_14400.
  Sucrose <=> D-Fructose. Sucrose + H2O <=> D-Fructose + D-Glucose (R00801, EC 3.2.1.20). Catalysed by alpha-glucosidase: RBH95_02000, RBH95_08420.
  UDP-glucose <=> alpha,alpha'-Trehalose 6-phosphate. UDP-glucose + alpha-D-Glucose 6-phosphate <=> UDP + alpha,alpha'-Trehalose 6-phosphate (R02737, EC 2.4.1.15). Catalysed by trehalose 6-phosphate synthase/phosphatase: RBH95_06025.
  alpha,alpha'-Trehalose 6-phosphate <=> alpha,alpha-Trehalose. alpha,alpha'-Trehalose 6-phosphate + H2O <=> alpha,alpha-Trehalose + Orthophosphate (R02778, EC 3.1.3.12). Catalysed by trehalose 6-phosphate synthase/phosphatase: RBH95_06025.
  (S)-3-Methyl-2-oxopentanoic acid + Enzyme N6-(lipoyl)lysine <=> [Dihydrolipoyllysine-residue (2-methylpropanoyl)transferase] S-(2-methylbutanoyl)dihydrolipoyllysine + CO2 (R04225, EC 1.2.4.4). Catalysed by 2-oxoisovalerate dehydrogenase E1 component: RBH95_04425, RBH95_09400.
  Enzyme N6-(dihydrolipoyl)lysine + NAD+ <=> Enzyme N6-(lipoyl)lysine + NADH + H+ (R07618, EC 1.8.1.4). Catalysed by dihydrolipoyl dehydrogenase: lpdA.
  Sinigrin-6-phosphate + H2O <=> Allyl isothiocyanate + Sulfate + D-Glucose 6-phosphate (R13792, EC 3.2.1.86). Catalysed by 6-phospho-beta-glucosidase: RBH95_08315.

Other genes on the map
  ppdK (RBH95_06130): pyruvate, phosphate dikinase [K01006; EC 2.7.9.1]
  RBH95_09280: carbon-nitrogen hydrolase [K12251; EC 3.5.1.53]

Modules complete in this genome
  Lysine biosynthesis, DAP aminotransferase pathway, aspartate => lysine (M00527)
  Valine/isoleucine biosynthesis, pyruvate => valine / 2-oxobutanoate => isoleucine (M00019)
  Tryptophan biosynthesis, chorismate => tryptophan (M00023)
  C10-C20 isoprenoid biosynthesis, bacteria (M00364)
  Histidine biosynthesis, PRPP => histidine (M00026)
  Threonine biosynthesis, aspartate => homoserine => threonine (M00018)
  Heme biosynthesis, plants and bacteria, glutamate => heme (M00121)
  Leucine biosynthesis, 2-oxoisovalerate => 2-oxoisocaproate (M00432)
  dTDP-L-Rha biosynthesis, Glc-1P => dTDP-L-Rha (M00793)

Related pathways
  Glycolysis / Gluconeogenesis; Citrate cycle (TCA cycle); Pentose phosphate pathway; Ascorbate and aldarate metabolism; Ubiquinone and other terpenoid-quinone biosynthesis; Arginine biosynthesis; Purine metabolism; Alanine, aspartate and glutamate metabolism; Glycine, serine and threonine metabolism; Monobactam biosynthesis; Cysteine and methionine metabolism; Valine, leucine and isoleucine degradation; Valine, leucine and isoleucine biosynthesis; Lysine biosynthesis; Carbapenem biosynthesis; Histidine metabolism; Tryptophan metabolism; Phenylalanine, tyrosine and tryptophan biosynthesis; Novobiocin biosynthesis; Cyanoamino acid metabolism; Starch and sucrose metabolism; Streptomycin biosynthesis; Polyketide sugar unit biosynthesis; Acarbose and validamycin biosynthesis; Glycerophospholipid metabolism; alpha-Linolenic acid metabolism; Glyoxylate and dicarboxylate metabolism; Butanoate metabolism; Riboflavin metabolism; Pantothenate and CoA biosynthesis; Porphyrin metabolism; Terpenoid backbone biosynthesis; Carotenoid biosynthesis; Biosynthesis of various plant secondary metabolites
